Novobiocin biosynthesis in Haemophilus parasuis serovar 5 (strain SH0165)
Subsystem of Path2Models BMID000000140613, a genome-scale metabolic model of Haemophilus parasuis serovar 5 (strain SH0165). It holds 2 reactions and 4 genes.
The model assigns no subsystems; reactions are grouped by the KEGG pathway of their KEGG reaction, so a group may be only a fragment of its pathway. Arrows are two-way because the pipeline did not curate directions.

1. L-tyrosine:2-oxoglutarate aminotransferase, EC 2.6.1.1, 2.6.1.5, 2.6.1.57, 2.6.1.9
   2-oxoglutarate + L-tyrosine zwitterion <-> 3-(4-hydroxyphenyl)pyruvate + L-glutamate  (intracellular)
   Genes: HAPS_0403 or HAPS_0351

2. Prephenate:NAD+ oxidoreductase(decarboxylating), EC 1.3.1.12, 1.3.1.43, 1.3.1.52
   prephenate + NAD(+) <-> NADH(2-) + CO(2) + 3-(4-hydroxyphenyl)pyruvate  (intracellular)
   Genes: HAPS_1273 or MetaCyc_GH24_1273_MONOMER

Genes: HAPS_0403, HAPS_0351, HAPS_1273, MetaCyc_GH24_1273_MONOMER